Pathway: Valine, leucine and isoleucine degradation - Streptomyces sp. ID38640
KEGG pathway stid00280
Organism: Streptomyces sp. ID38640 (Prokaryotes > Bacteria > Actinomycetota > Streptomyces)
Projected from a reference pathway through KEGG orthologs, so not all of it need apply to this organism.
Only part of this genome's gene assignments is listed here.
Class: Metabolism > Amino acid metabolism

Reactions
- 4-Methyl-2-oxopentanoate + Thiamin diphosphate => 3-Methyl-1-hydroxybutyl-ThPP. 4-Methyl-2-oxopentanoate + Thiamin diphosphate <=> 3-Methyl-1-hydroxybutyl-ThPP + CO2 (R07601, EC 1.2.4.4). Catalysed by 2-oxoisovalerate dehydrogenase E1 component subunit alpha: pdhA (G7Z12_18590), pdhA (G7Z12_18655).
- 3-Methyl-1-hydroxybutyl-ThPP + Enzyme N6-(lipoyl)lysine <=> [Dihydrolipoyllysine-residue (2-methylpropanoyl)transferase] S-(3-methylbutanoyl)dihydrolipoyllysine + Thiamin diphosphate (R07602, EC 1.2.4.4). Catalysed by 2-oxoisovalerate dehydrogenase E1 component subunit alpha: pdhA.
- Enzyme N6-(dihydrolipoyl)lysine => Enzyme N6-(lipoyl)lysine. Enzyme N6-(dihydrolipoyl)lysine + NAD+ <=> Enzyme N6-(lipoyl)lysine + NADH + H+ (R07618, EC 1.8.1.4). Catalysed by dihydrolipoyl dehydrogenase: lpdA (G7Z12_27050).
- 3-Methylbutanoyl-CoA => 3-Methylcrotonyl-CoA. 3-Methylbutanoyl-CoA + FAD <=> 3-Methylcrotonyl-CoA + FADH2 (R04095, EC 1.3.8.7). Catalysed by acyl-CoA dehydrogenase: G7Z12_03920, G7Z12_08660, G7Z12_34880.
- 3-Methylcrotonyl-CoA => 3-Methylglutaconyl-CoA. ATP + 3-Methylcrotonyl-CoA + HCO3- <=> ADP + Orthophosphate + 3-Methylglutaconyl-CoA (R04138, EC 6.4.1.4). Catalysed by 3-methylcrotonyl-CoA carboxylase alpha subunit: G7Z12_24090.
- 3-Methyl-2-oxobutanoic acid + Thiamin diphosphate => 2-Methyl-1-hydroxypropyl-ThPP. 3-Methyl-2-oxobutanoic acid + Thiamin diphosphate <=> 2-Methyl-1-hydroxypropyl-ThPP + CO2 (R07599, EC 1.2.4.4). Catalysed by 2-oxoisovalerate dehydrogenase E1 component subunit alpha: pdhA.
- 2-Methyl-1-hydroxypropyl-ThPP + Enzyme N6-(lipoyl)lysine <=> [Dihydrolipoyllysine-residue (2-methylpropanoyl)transferase] S-(2-methylpropanoyl)dihydrolipoyllysine + Thiamin diphosphate (R07600, EC 1.2.4.4). Catalysed by 2-oxoisovalerate dehydrogenase E1 component subunit alpha: pdhA.
- (S)-3-Methyl-2-oxopentanoic acid + Thiamin diphosphate => 2-Methyl-1-hydroxybutyl-ThPP. (S)-3-Methyl-2-oxopentanoic acid + Thiamin diphosphate <=> 2-Methyl-1-hydroxybutyl-ThPP + CO2 (R07603, EC 1.2.4.4). Catalysed by 2-oxoisovalerate dehydrogenase E1 component subunit alpha: pdhA.
- Enzyme N6-(lipoyl)lysine + 2-Methyl-1-hydroxybutyl-ThPP => [Dihydrolipoyllysine-residue (2-methylpropanoyl)transferase] S-(2-methylbutanoyl)dihydrolipoyllysine + Thiamin diphosphate. 2-Methyl-1-hydroxybutyl-ThPP + Enzyme N6-(lipoyl)lysine <=> [Dihydrolipoyllysine-residue (2-methylpropanoyl)transferase] S-(2-methylbutanoyl)dihydrolipoyllysine + Thiamin diphosphate (R07604, EC 1.2.4.4). Catalysed by 2-oxoisovalerate dehydrogenase E1 component subunit alpha: pdhA.
- (S)-2-Methylbutanoyl-CoA => 2-Methylbut-2-enoyl-CoA. (S)-2-Methylbutanoyl-CoA + Acceptor <=> 2-Methylbut-2-enoyl-CoA + Reduced acceptor (R03172, EC 1.3.8.7). Catalysed by acyl-CoA dehydrogenase: G7Z12_03920, G7Z12_08660, G7Z12_34880.
- 2-Methylpropanoyl-CoA => 2-Methylprop-2-enoyl-CoA. 2-Methylpropanoyl-CoA + Acceptor <=> 2-Methylprop-2-enoyl-CoA + Reduced acceptor (R02661, EC 1.3.8.7). Catalysed by acyl-CoA dehydrogenase: G7Z12_03920, G7Z12_08660, G7Z12_34880.
- 2-Methyl-3-oxopropanoate => Propanoyl-CoA. 2-Methyl-3-oxopropanoate + CoA + NAD+ <=> Propanoyl-CoA + CO2 + NADH + H+ (R00922, EC 1.2.1.27). Catalysed by malonate-semialdehyde dehydrogenase (acetylating) / methylmalonate-semialdehyde dehydrogenase: G7Z12_24330.
- L-3-Aminoisobutanoate <=> (S)-Methylmalonate semialdehyde. L-3-Aminoisobutanoate + 2-Oxoglutarate <=> (S)-Methylmalonate semialdehyde + L-Glutamate (R04188, EC 2.6.1.22). Catalysed by 4-aminobutyrate aminotransferase / (S)-3-amino-2-methylpropionate transaminase / 5-aminovalerate transaminase: gabT (G7Z12_09970).
